One subsystem of AGORA2 Escherichia coli KTE195, a genome-scale metabolic model of Escherichia coli KTE195, version 2.01: 13 reactions and 8 genes.

reaction | equation | compartment | EC | gene rule | PMID
N-Acetyl-D-galactosaminyl-(N-acetylneuraminyl)-D-galactosyl-D-glucosylceramide Hydrolase | N-Acetyl-D-galactosaminyl-1,4-beta-N-acetylneuraminyl-2,3-alpha-D- galactosyl-1,4-beta-D-glucosylceramide + H2O <=> N-acetylneuraminate + GA2 | cytosol | - | WP_000871487.1 | -
(N-Acetylneuraminyl)-D-galactosyl-D-glucosylceramide hydrolase | beta-D-Galactosyl-1,4-beta-D-glucosylceramide + N-acetylneuraminate <=> alpha-N-acetylneuraminosyl-(2->3)-beta-D-galactosyl-(1->4)-beta-D-glucosylceramide(1-) + H2O | cytosol | - | WP_000871487.1 | -
beta-D-Galactosyl-1,4-beta-D-glucosylceramide galactohydrolase | beta-D-Galactosyl-1,4-beta-D-glucosylceramide + H2O <=> D-Galactose + D-glucosyl-N-acylsphingosine | cytosol | - | A151_RS18340 or WP_016238281.1 | -
beta-D-Galactosyl-1,4-beta-D-glucosylceramide galactohydrolase | beta-D-Galactosyl-1,4-beta-D-glucosylceramide + H2O <=> beta D-Galactose + D-glucosyl-N-acylsphingosine | cytosol | - | A151_RS18340 or WP_016238281.1 | -
Phosphatidate Phosphatase | ceramide 1-phosphate(2-) + H2O => N-acylsphingosine + phosphate | cytosol | 3.1.3.4 | WP_001298457.1 | -
Sphingomyelin Synthase (Homo Sapiens) | N-acylsphingosine + Phosphatidylcholine => diglyceride + sphingomyelin betaine | cytosol | - | WP_000461635.1 | -
Sphingomyelin Phosphodiesterase | H2O + sphingomyelin betaine => choline phosphate(1-) + N-acylsphingosine + H+ | cytosol | 3.1.4.12 | A151_RS21240 | -
S-Adenosyl-L-Methionine:Phosphodimethylethanolamine N-Methyltransferase | Phosphodimethylethanolamine + S-Adenosyl-L-methionine <=> S-Adenosyl-L-homocysteine + choline phosphate(1-) | cytosol | 2.1.1.103 | WP_000139093.1 | -
S-Adenosyl-L-Methionine:Methylethanolamine Phosphate N-Methyltransferase | N-methylethanolaminium phosphate(1-) + S-Adenosyl-L-methionine <=> Phosphodimethylethanolamine + S-Adenosyl-L-homocysteine + 2 H+ | cytosol | 2.1.1.103 | WP_000139093.1 | -
Phosphatidate Phosphatase | H2O + sphingosine 1-phosphate(1-) => phosphate + sphingosine(1+) | cytosol | 3.1.3.4 | WP_001298457.1 | -
Sialidase, Cytosol (Neu2) | N-acetylneuraminosyl-D-galactosyl-N-acetyl-D-galactosaminyl-(N-acetylneuraminosyl)-D-galactosyl-D-glucosylceramide dianion + H2O => N-acetylneuraminate + ganglioside GM1 | cytosol | - | WP_000871487.1 | -
Serine C-Palmitoyltransferase | H+ + Palmitoyl-CoA (n-C16:0CoA) + L-serine => (2S)-1-hydroxy-3-oxooctadecan-2-aminium + CO2 + CoA | cytosol | 2.3.1.50 | WP_000184864.1 | -
3-Sn-Phosphatidate Phosphohydrolase Sphingolipid Metabolism | H2O + (2S,3R)-2-azaniumyl-3-hydroxyoctadecyl phosphate => phosphate + sphinganine(1+) | cytosol | 3.1.3.4 | WP_001298457.1 | -

Subsystem: Sphingolipid metabolism